Anaplerotic Reactions in Escherichia coli O16:H48 (genome 2605619.6)
Subsystem of BiGGr 2605619_6, a genome-scale metabolic model of Escherichia coli O16:H48 (genome 2605619.6). It holds 7 reactions and 10 genes.
The model file names no subsystems; reactions are grouped by the subsystem or pathway that their identifiers have in BiGG, VMH, KEGG or MetaCyc, so a group may be only a fragment of its pathway.

reaction | equation | compartment | EC | gene rule | PMID
ICL: Isocitrate lyase | isocitrate(3-) => glyoxylate + succinate(2-) | cytosol | 4.1.3.1 | KBFNKLDD_04158 | -
MALS: malate synthase | acetyl-CoA(4-) + glyoxylate + H2O => coenzyme A(4-) + hydron + (S)-malate(2-) | cytosol | 2.3.3.9 | KBFNKLDD_04159 or KBFNKLDD_00739 | -
ME1: malic enzyme (NAD) | (S)-malate(2-) + NAD(1-) => CO2 + NADH(2-) + pyruvate | cytosol | 1.1.1.38, 1.1.1.39 | KBFNKLDD_02238 | -
ME2: malic enzyme (NADP) | (S)-malate(2-) + NADP(3-) => CO2 + NADPH(4-) + pyruvate | cytosol | 1.1.1.40 | KBFNKLDD_01247 | -
PPA2: inorganic triphosphatase | H2O + triphosphate(4-) => hydron + phosphate + diphosphate(3-) | cytosol | 3.6.1.25 | KBFNKLDD_01206 or KBFNKLDD_00967 or KBFNKLDD_00663 | -
PPCK: phosphoenolpyruvate carboxykinase | ATP(4-) + oxaloacetate(2-) => ADP(3-) + CO2 + phosphonatoenolpyruvate | cytosol | 4.1.1.49 | KBFNKLDD_00311 | -
PPC: phosphoenolpyruvate carboxylase | CO2 + H2O + phosphonatoenolpyruvate => hydron + oxaloacetate(2-) + phosphate | cytosol | 4.1.1.31 | KBFNKLDD_04219 | -

Genes: KBFNKLDD_00311, KBFNKLDD_02238, KBFNKLDD_04158, KBFNKLDD_04219, KBFNKLDD_04159, KBFNKLDD_00739, KBFNKLDD_01247, KBFNKLDD_01206, KBFNKLDD_00967, KBFNKLDD_00663